AGORA2 Staphylococcus aureus A8819: Tyrosine metabolism
Organism: Staphylococcus aureus A8819
3 reactions and 5 genes.

1. prephenate dehydrogenase, EC 1.3.1.12
   Nicotinamide adenine dinucleotide + Prephenate -> 3-(4-hydroxyphenyl)pyruvate + Carbon dioxide + Nicotinamide adenine dinucleotide - reduced  (cytosol)
   Genes: 553580.3.1452_15.peg

2. Tyrosine Transaminase, EC 2.6.1.1, 2.6.1.5, 2.6.1.57, 2.6.1.9
   2-Oxoglutarate + L-tyrosine <-> 3-(4-hydroxyphenyl)pyruvate + L-glutamate  (cytosol)
   Genes: 553580.3.1584_17.peg or 553580.3.2461_21.peg or 553580.3.518_21.peg

3. PrephenateNADP+ oxidoreductase(decarboxylating), EC 1.3.1.13
   Nicotinamide adenine dinucleotide phosphate + Prephenate -> 3-(4-hydroxyphenyl)pyruvate + Carbon dioxide + Nicotinamide adenine dinucleotide phosphate - reduced  (cytosol)
   Genes: SMAG_RS11920

Genes: 553580.3.1452_15.peg, SMAG_RS11920, 553580.3.1584_17.peg, 553580.3.2461_21.peg, 553580.3.518_21.peg